# Cardiolipin Biosynthesis CL(i-15:0/i-15:0/17:0/i-22:0) (PW599573)

Organism: Bos taurus
Category: Metabolic
Propagated by homology from PW450826

## Description
Cardiolipin (CL) is an important component of the inner mitochondrial membrane where it constitutes about 20% of the total lipid composition. It is essential for the optimal function of numerous enzymes that are involved in mitochondrial energy metabolism (Wikipedia). Cardiolipin biosynthesis occurs mainly in the mitochondria, but there also exists an alternative synthesis route for CDP-diacylglycerol that takes place in the endoplasmic reticulum. This second route may supplement this pathway. All membrane-localized enzymes are coloured dark green in the image. First, dihydroxyacetone phosphate (or glycerone phosphate) from glycolysis is used by the cytosolic enzyme glycerol-3-phosphate dehydrogenase [NAD(+)] to synthesize sn-glycerol 3-phosphate. Second, the mitochondrial outer membrane enzyme glycerol-3-phosphate acyltransferase esterifies an acyl-group to the sn-1 position of sn-glycerol 3-phosphate to form 1-acyl-sn-glycerol 3-phosphate (lysophosphatidic acid or LPA). Third, the enzyme 1-acyl-sn-glycerol-3-phosphate acyltransferase converts LPA into phosphatidic acid (PA or 1,2-diacyl-sn-glycerol 3-phosphate) by esterifying an acyl-group to the sn-2 position of the glycerol backbone. PA is then transferred to the inner mitochondrial membrane to continue cardiolipin synthesis. Fourth, magnesium-dependent phosphatidate cytidylyltransferase catalyzes the conversion of PA into CDP-diacylglycerol. Fifth, CDP-diacylglycerol--glycerol-3-phosphate 3-phosphatidyltransferase synthesizes phosphatidylglycerophosphate (PGP). Sixth, phosphatidylglycerophosphatase and protein-tyrosine phosphatase dephosphorylates PGP to form phosphatidylglycerol (PG). Last, cardiolipin synthase catalyzes the synthesis of cardiolipin by transferring a phosphatidyl group from a second CDP-diacylglycerol to PG. It requires a divalent metal cation cofactor.

## Reactions among these elements
1. Dihydroxyacetone phosphate + NADH => Glycerol 3-phosphate + NAD; enzyme: Glycerol-3-phosphate dehydrogenase [NAD(+)], cytoplasmic (GPD1)
2. Isopentadecanoyl-CoA + Glycerol 3-phosphate => Coenzyme A + LysoPA(i-15:0/0:0); enzyme: Glycerol-3-phosphate acyltransferase

## Proteins
Glycerol-3-phosphate dehydrogenase [NAD(+)], cytoplasmic (GPD1, Q5EA88); Glycerol-3-phosphate dehydrogenase [NAD(+)], cytoplasmic (GPD1, Q2HJE6); Phosphatidate cytidylyltransferase 2 (CDS2, A0JNC1); CDP-diacylglycerol--glycerol-3-phosphate 3-phosphatidyltransferase, mitochondrial (PGS1, Q2KJ28); Glycerol-3-phosphate acyltransferase; 1-Acyl-sn-glycerol-3-phosphate acyltransferase epsilon; Phosphatidylglycerophosphatase and protein-tyrosine phosphatase 1; Cardiolipin synthase

## Genes in the diagram
GPAM, AGPAT4, PTPMT1, CRLS1

## Metabolites
CDP-DG(i-15:0/i-15:0); Coenzyme A; Cytidine monophosphate; Cytidine triphosphate; Dihydroxyacetone phosphate; Glycerol 3-phosphate; Hydrogen Ion; Isopentadecanoyl-CoA; LysoPA(i-15:0/0:0); NAD; NADH; PA(i-15:0/i-15:0); PG(16:0/16:0); Phosphate; Pyrophosphate; Water